Motor proteins - Plasmodium falciparum HB3
KEGG pathway pfh04814
Organism: Plasmodium falciparum HB3 (Eukaryotes > Protists > Alveolates > Apicomplexans)
Genes are placed on KEGG's reference pathway by orthology. The organism may not use every step.
Class: Cellular Processes > Cell motility

[Genes]
  PFHG_04644: conserved hypothetical protein [K10413]
  PFHG_01498: conserved hypothetical protein [K10415]
  PFHG_00118: conserved hypothetical protein [K10416]
  PFHG_04643: hypothetical protein [K10418]
  PFHG_01496: conserved hypothetical protein [K10419]
  PFHG_02967: predicted protein [K10420]
  PFHG_05020: predicted protein [K10420]
  PFHG_03764: hypothetical protein similar to dynein beta chain [K10408]
  PFHG_00107: conserved hypothetical protein [K10408]
  PFHG_01347: conserved hypothetical protein [K10409]
  PFHG_03604: hypothetical protein similar to dynein axonemal intermediate chain [K11143]
  PFHG_03143: conserved hypothetical protein [K10410]
  PFHG_04313: hypothetical protein [K10411]
  PFHG_01266: conserved hypothetical protein [K10427]
  PFHG_00321: actin [K16575]
  PFHG_05107: conserved hypothetical protein [K10364]
  PFHG_00238: hypothetical protein similar to F-actin capping protein [K10365]
  PFHG_01858: alpha-tubulin ii [K07374]
  PFHG_00091: alpha tubulin [K07374]
  PFHG_02655: tubulin beta chain [K07375]
  PFHG_01834: hypothetical protein similar to tubulin beta chain [K10391]
  PFHG_00389: conserved hypothetical protein [K26157]
  PFHG_02123: myosin a [K10356]
  PFHG_04907: actin [K10355]
  PFHG_05095: actin II [K10355]
